Biosynthesis of various plant secondary metabolites - Sphingomonas sp. LM7
KEGG pathway splm00999
Organism: Sphingomonas sp. LM7 (Prokaryotes > Bacteria > Alphaproteobacteria > Sphingomonas)
Genes are placed on KEGG's reference pathway by orthology. The organism may not use every step.
Class: Metabolism > Biosynthesis of other secondary metabolites

Reactions:
- L-Methionine => S-Adenosyl-L-methionine. Orthophosphate + Diphosphate + S-Adenosyl-L-methionine <=> ATP + L-Methionine + H2O (R00177, EC 2.5.1.6). Catalysed by S-adenosylmethionine synthetase: BXU08_16105.
- cis-beta-D-Glucosyl-2-hydroxycinnamate => cis-2-Hydroxycinnamate. cis-beta-D-Glucosyl-2-hydroxycinnamate + H2O <=> cis-2-Hydroxycinnamate + D-Glucose (R04998, EC 3.2.1.21). Catalysed by beta-glucosidase: BXU08_08455, BXU08_08550, BXU08_08570, BXU08_15360.
- 3-Dehydroshikimate => 3,5-Dehydroshikimate. 3-Dehydroshikimate + NADP+ <=> 3,5-Dehydroshikimate + NADPH + H+ (R12885, EC 1.1.1.25). Catalysed by shikimate dehydrogenase: BXU08_14285.
